Organism: Mus musculus
Category: Metabolite Pathway / Metabolic

## Description
A triglyceride (TG, triacylglycerol, TAG, or triacylglyceride) is an ester derived from glycerol and three fatty acids. Triglycerides are the main constituents of body fat in humans and other animals, as well as vegetable fat. They are also present in the blood to enable the bidirectional transference of adipose fat and blood glucose from the liver, and are a major component of human skin oils (Wikipedia). De novo biosynthesis of triglycerides is also known as the phosphatidic acid pathway, and it is mainly associated with the liver and adipose tissue. All membrane-localized enzymes are coloured dark green in the image. First, dihydroxyacetone phosphate (or glycerone phosphate) from glycolysis is used by the cytosolic enzyme glycerol-3-phosphate dehydrogenase [NAD(+)] to synthesize sn-glycerol 3-phosphate. Second, the mitochondrial outer membrane enzyme glycerol-3-phosphate acyltransferase esterifies an acyl-group to the sn-1 position of sn-glycerol 3-phosphate to form 1-acyl-sn-glycerol 3-phosphate (lysophosphatidic acid or LPA). The next three steps are localized to the endoplasmic reticulum membrane. The enzyme 1-acyl-sn-glycerol-3-phosphate acyltransferase converts LPA into phosphatidic acid (1,2-diacyl-sn-glycerol 3-phosphate) by esterifying an acyl-group to the sn-2 position of the glycerol backbone. Next, magnesium-dependent phosphatidate phosphatase catalyzes the conversion of phosphatidic acid into diacylglycerol. Last, the enzyme diacylglycerol O-acyltransferase synthesizes triacylglycerol from diacylglycerol and a fatty acyl-CoA.

## Steps
1. NADH + Dihydroxyacetone phosphate + Hydrogen Ion => NAD + Glycerol 3-phosphate; catalysed by Glycerol-3-phosphate dehydrogenase [NAD(+)], cytoplasmic (Gpd1)
2. gamma-Linolenoyl-CoA + Glycerol 3-phosphate => Coenzyme A + LPA(18:3(6Z,9Z,12Z)/0:0); catalysed by Glycerol-3-phosphate acyltransferase 1, mitochondrial (Gpam)
3. Transport: LPA(18:3(6Z,9Z,12Z)/0:0) [Mitochondrial Outer Membrane] => LPA(18:3(6Z,9Z,12Z)/0:0) [Endoplasmic Reticulum Membrane]
4. alpha-Linolenoyl-CoA + LPA(18:3(6Z,9Z,12Z)/0:0) => Coenzyme A + PA(18:3(6Z,9Z,12Z)/18:3(9Z,12Z,15Z)); catalysed by 1-acyl-sn-glycerol-3-phosphate acyltransferase beta (Agpat2)
5. Water + PA(18:3(6Z,9Z,12Z)/18:3(9Z,12Z,15Z)) => DG(18:3(6Z,9Z,12Z)/18:3(9Z,12Z,15Z)/0:0) + Phosphate; catalysed by Phosphatidate phosphatase LPIN1 (Lpin1)
6. Nervonoyl-CoA + DG(18:3(6Z,9Z,12Z)/18:3(9Z,12Z,15Z)/0:0) => Coenzyme A + TG(18:3(6Z,9Z,12Z)/18:3(9Z,12Z,15Z)/24:1(15Z)); catalysed by Diacylglycerol O-acyltransferase 1 (Dgat1)

## Linked pathways
Glycolysis via Dihydroxyacetone phosphate

## Proteins
Diacylglycerol O-acyltransferase 1 (Dgat1, Q9Z2A7); Glycerol-3-phosphate acyltransferase 1, mitochondrial (Gpam, Q61586); Phosphatidate phosphatase LPIN1 (Lpin1, Q91ZP3); 1-acyl-sn-glycerol-3-phosphate acyltransferase beta (Agpat2, Q8K3K7); Glycerol-3-phosphate dehydrogenase [NAD(+)], cytoplasmic (Gpd1, P13707)

## Metabolites
Coenzyme A; DG(18:3(6Z,9Z,12Z)/18:3(9Z,12Z,15Z)/0:0); Dihydroxyacetone phosphate; Glycerol 3-phosphate; Hydrogen Ion; LPA(18:3(6Z,9Z,12Z)/0:0); NAD; NADH; Nervonoyl-CoA; PA(18:3(6Z,9Z,12Z)/18:3(9Z,12Z,15Z)); Phosphate; TG(18:3(6Z,9Z,12Z)/18:3(9Z,12Z,15Z)/24:1(15Z)); Water; alpha-Linolenoyl-CoA; gamma-Linolenoyl-CoA

## References
PMID 8944226, PMID 3027100, PMID 3755721, PMID 3015943, PMID 11792863, PMID 11138012, PMID 16141072

Pathway: De Novo Triacylglycerol Biosynthesis TG(18:3(6Z,9Z,12Z)/18:3(9Z,12Z,15Z)/24:1(15Z)) (SMP0066897, PW067907)